Nitrosococcus oceani ATCC 19707 (ModelSEED/ProjectNotebooks): Arginine and proline metabolism
Organism: Nitrosococcus oceani ATCC 19707
21 reactions and 17 genes.
The model file names no subsystems; reactions are grouped by the subsystem or pathway that their identifiers have in BiGG, VMH, KEGG or MetaCyc, so a group may be only a fragment of its pathway.

1. L-Proline:NADP+ 5-oxidoreductase (rxn00931), EC 1.5.1.2
   NADP + L-Proline <-> H+ + 1-Pyrroline-5-carboxylate + NADPH  (cytosol)
   Genes: peg_1920

2. L-Proline:NAD+ 5-oxidoreductase (rxn00929), EC 1.5.1.2
   NAD + L-Proline <-> NADH + H+ + 1-Pyrroline-5-carboxylate  (cytosol)
   Genes: peg_1920

3. Proline dehydrogenase (rxn09188), EC 1.5.99.8
   FAD + L-Proline <-> FADH2 + 1-Pyrroline-5-carboxylate  (cytosol)
   Genes: peg_2731

4. N2-Acetyl-L-ornithine:2-oxoglutarate aminotransferase (rxn01637), EC 2.6.1.11
   N-Acetylornithine + 2-Oxoglutarate <-> L-Glutamate + 2-Acetamido-5-oxopentanoate  (cytosol)
   Genes: peg_2737 or peg_1823

5. N2-Acetyl-L-ornithine:L-glutamate N-acetyltransferase (rxn01636), EC 2.3.1.35
   L-Glutamate + N-Acetylornithine <-> Ornithine + N-Acetyl-L-glutamate  (cytosol)
   Genes: peg_1632

6. Carbamoyl-phosphate:L-ornithine carbamoyltransferase (rxn01019), EC 2.1.3.3
   Carbamoylphosphate + Ornithine -> Citrulline + 2 H+ + Phosphate  (cytosol)
   Genes: peg_1824

7. L-Ornithine:2-oxo-acid aminotransferase (rxn00467), EC 2.6.1.13
   Ornithine + 2-Oxoglutarate <-> L-Glutamate5-semialdehyde + L-Glutamate  (cytosol)
   Genes: peg_2737

8. ATP:L-glutamate 5-phosphotransferase (rxn00179), EC 2.7.2.11
   ATP + L-Glutamate + H+ <-> L-Glutamyl 5-phosphate + ADP  (cytosol)
   Genes: peg_2054

9. L-Glutamate-5-semialdehyde:NADP+ 5-oxidoreductase (phosphorylationg) (rxn02373), EC 1.2.1.41
   L-Glutamyl 5-phosphate + NADPH -> L-Glutamate5-semialdehyde + Phosphate + NADP  (cytosol)
   Genes: peg_2526

10. L-glutamate 5-semialdehyde dehydratase (spontaneous) (rxn02374)
   L-Glutamate5-semialdehyde -> H2O + H+ + 1-Pyrroline-5-carboxylate  (cytosol)
   Genes: none (spontaneous)

11. L-Glutamate 5-semialdehyde:NAD+ oxidoreductase (rxn00183), EC 1.2.1.88, 1.5.1.12
   L-Glutamate5-semialdehyde + H2O + NAD <-> NADH + L-Glutamate + 2 H+  (cytosol)
   Genes: peg_2731

12. Acetyl-CoA:L-glutamate N-acetyltransferase (rxn00192), EC 2.3.1.1
   Acetyl-CoA + L-Glutamate -> CoA + N-Acetyl-L-glutamate + H+  (cytosol)
   Genes: peg_2396 or peg_1632

13. ATP:N-acetyl-L-glutamate 5-phosphotransferase (rxn01917), EC 2.7.2.8
   ATP + N-Acetyl-L-glutamate + H+ <-> ADP + n-acetylglutamyl-phosphate  (cytosol)
   Genes: peg_1913

14. N-Acetyl-L-glutamate-5-semialdehyde:NADP+ 5-oxidoreductase (rxn02465), EC 1.2.1.38
   n-acetylglutamyl-phosphate + NADPH -> 2-Acetamido-5-oxopentanoate + Phosphate + NADP  (cytosol)
   Genes: peg_94

15. N2-Acetyl-L-ornithine amidohydrolase (rxn00469), EC 3.5.1.14, 3.5.1.16
   H2O + N-Acetylornithine <-> Ornithine + Acetate  (cytosol)
   Genes: peg_2367

16. 4-aminobutanal:NAD+ 1-oxidoreductase (rxn01851), EC 1.2.1.-, 1.2.1.19, 1.2.1.3
   H2O + NAD + 4-Aminobutanal <-> NADH + GABA + 2 H+  (cytosol)
   Genes: peg_2365 or peg_1698

17. 4-Aminobutyraldehyde:NAD+ oxidoreductase (rxn01459), EC 1.2.1.3
   H2O + 4-Aminobutanal + NADP <-> GABA + 2 H+ + NADPH  (cytosol)
   Genes: peg_2365 or peg_1698

18. trans-4-Hydroxy-L-proline:NAD+ oxidoreductase (rxn02359), EC 1.5.-.-
   trans-4-Hydroxy-L-proline + FAD <-> FADH2 + 3-Hydroxy-L-1-pyrroline-5-carboxylate  (cytosol)
   Genes: peg_2731

19. L-Arginine carboxy-lyase (rxn00405), EC 4.1.1.19
   L-Arginine + H+ -> Agmatine + CO2  (cytosol)
   Genes: peg_833

20. Agmatine iminohydrolase (rxn01029), EC 3.5.3.12
   H2O + Agmatine -> NH3 + N-Carbamoylputrescine  (cytosol)
   Genes: peg_1839

21. N-Carbamoylputrescine amidohydrolase (rxn00853), EC 3.5.1.53
   H2O + 2 H+ + N-Carbamoylputrescine -> NH3 + Putrescine + CO2  (cytosol)
   Genes: peg_1840